One subsystem of AGORA2 Clostridium botulinum Bf, a genome-scale metabolic model of Clostridium botulinum Bf, version 2.01: 12 reactions and 20 genes.

- 3,4-Dihydroxymandelaldehyde + proton + Nicotinamide adenine dinucleotide - reduced ⇌ 3,4-Dihydroxyphenylethyleneglycol + Nicotinamide adenine dinucleotide in the cytosol. 3, 4-Dihydroxyphenylethyleneglycol:NAD+ Oxidoreductase (EC 1.1.1.1), encoded by g.1519.peg.43 or g.1519.peg.2632 or g.1519.peg.1722 or g.1519.peg.2062.
- 5-Carboxy-2-oxohept-3-enedioate + proton → 2-Hydroxyhepta-2-4-dienedioate + Carbon dioxide in the cytosol. 5 carboxy 2 oxohept 3 enedioate decarboxylation (EC 4.1.1.68), encoded by g.1519.peg.1075.
- Water + L-tyrosine → Ammonium + Phenol + Pyruvate in the cytosol. L tyrosine phenol lyase deaminating pyruvate forming (EC 4.1.99.19), no gene assigned.
- 2-Oxoglutarate + L-tyrosine ⇌ 3-(4-hydroxyphenyl)pyruvate + L-glutamate in the cytosol. Tyrosine Transaminase (EC 2.6.1.1, 2.6.1.5, 2.6.1.57, 2.6.1.9), encoded by 445336.4.1265.peg.
- 3-(4-hydroxyphenyl)pyruvate + proton + Nicotinamide adenine dinucleotide - reduced ⇌ Nicotinamide adenine dinucleotide + (R)-3-(4-Hydroxyphenyl)lactate in the cytosol. 4-Hydroxyphenylpyruvate oxidoreductase, encoded by 445336.4.2314.peg.
- ATP + Coenzyme A + (R)-3-(4-Hydroxyphenyl)lactate ⇌ ADP + hydrogenphosphate + (R)-3-(4-Hydroxyphenyl)lactyl-CoA in the cytosol. 4-Hydroxyphenyllactyl-CoA synthetase, encoded by 445336.4.2323.peg.
- (R)-3-(4-Hydroxyphenyl)lactyl-CoA ⇌ Water + (R)-3-(4-Hydroxyphenyl)acrylyl-CoA in the cytosol. 4-Hydroxyphenyllactyl-CoA dehydratase, encoded by 445336.4.2319.peg or 445336.4.2320.peg.
- Oxidized ferredoxin + 2 proton + 2 Nicotinamide adenine dinucleotide - reduced + (R)-3-(4-Hydroxyphenyl)acrylyl-CoA ⇌ Reduced ferredoxin + 2 Nicotinamide adenine dinucleotide + (R)-3-(4-Hydroxyphenyl)propionyl-CoA in the cytosol. 4-Hydroxyphenylacrylyl-CoA oxidoreductase, electron bifurcating, encoded by 445336.4.2316.peg or 445336.4.2317.peg or 445336.4.2318.peg.
- 3-(4-hydroxyphenyl)pyruvate + Coenzyme A + Oxidized ferredoxin + proton ⇌ Carbon dioxide + Reduced ferredoxin + 4-Hydroxyphenylacetyl-CoA in the cytosol. indolepyruvate ferredoxin oxidoreductase (hydroxyphenylpyvurate) (EC 1.2.7.8), encoded by 445336.4.683.peg or 445336.4.684.peg or 445336.4.685.peg or 445336.4.686.peg.
- 4-hydroxyphenylacetate + ATP + Coenzyme A ⇌ AMP + 4-Hydroxyphenylacetyl-CoA + Diphosphate in the cytosol. phenylacetate-CoA ligase (hydroxyphenylacetate) (EC 6.2.1.-), no gene assigned.
- 4-Hydroxyphenylacetyl-CoA + hydrogenphosphate ⇌ Hydroxyphehylacetyl phosphate + Coenzyme A in the cytosol. Phopphate hydroxyphehylacetyl transferase, encoded by 445336.4.680.peg.
- Hydroxyphehylacetyl phosphate + ADP ⇌ 4-hydroxyphenylacetate + ATP in the cytosol. Hydroxyphenylacetate kinase, reversible, encoded by 445336.4.679.peg or 445336.4.681.peg.

Genes: g.1519.peg.43, g.1519.peg.2632, g.1519.peg.1722, g.1519.peg.2062, g.1519.peg.1075, 445336.4.679.peg, 445336.4.681.peg, 445336.4.2319.peg, 445336.4.2320.peg, 445336.4.2323.peg, 445336.4.2316.peg, 445336.4.2317.peg, 445336.4.2318.peg, 445336.4.2314.peg, 445336.4.683.peg, 445336.4.684.peg, 445336.4.685.peg, 445336.4.686.peg, 445336.4.680.peg, 445336.4.1265.peg

Subsystem: Tyrosine metabolism